A KEGG organism pathway
Organism: Bifidobacterium animalis subsp. lactis Bl12 (Prokaryotes > Bacteria > Actinomycetota > Bifidobacterium)
Genes are placed on KEGG's reference pathway by orthology. The organism may not use every step.

Reactions:
* Digalactosylceramide => Galactosylceramide. Digalactosylceramide + H2O <=> Galactosylceramide + D-Galactose (R04019, EC 3.2.1.22). Catalysed by alpha-galactosidase: BL12_07655, BL12_07960.
* Glucosylceramide => N-Acylsphingosine. Glucosylceramide + H2O <=> D-Glucose + N-Acylsphingosine (R01498, EC 3.2.1.45). Catalysed by glucosylceramidase: BL12_00260, BL12_07100.
* Lactosylceramide => Glucosylceramide. Lactosylceramide + H2O <=> Glucosylceramide + D-Galactose (R03355, EC 3.2.1.23). Catalysed by beta-galactosidase: BL12_01350, BL12_02405.
* alpha-D-Galactosyl-(1->4)-beta-D-galactosyl-(1->4)-beta-D-glucosyl-(1<->1)-ceramide => Lactosylceramide. alpha-D-Galactosyl-(1->4)-beta-D-galactosyl-(1->4)-beta-D-glucosyl-(1<->1)-ceramide + H2O <=> D-Galactose + Lactosylceramide (R03618, EC 3.2.1.22). Catalysed by alpha-galactosidase: BL12_07655, BL12_07960.
* D-Glucosylsphingosine => Sphingosine. D-Glucosylsphingosine + H2O <=> D-Glucose + Sphingosine (R13178, EC 3.2.1.45). Catalysed by glucosylceramidase: BL12_00260, BL12_07100.

Name of this pathway: Sphingolipid metabolism - Bifidobacterium animalis subsp. lactis Bl12
KEGG pathway bani00600
Class: Metabolism > Lipid metabolism
